Primary bile acid biosynthesis in Ligilactobacillus animalis KCTC 3501 = DSM 20602
Subsystem of Lactobacillus animalis KCTC 3501 (Tjmoutinho/Lactobacillus), a genome-scale metabolic model of Ligilactobacillus animalis KCTC 3501 = DSM 20602. It holds 6 reactions and 5 genes.
The model file names no subsystems; reactions are grouped by the subsystem or pathway that their identifiers have in BiGG, VMH, KEGG or MetaCyc, so a group may be only a fragment of its pathway.

reaction | equation | compartment | EC | gene rule | PMID
chenodeoxycholoyltaurine amidohydrolase | H2O + Taurochenodeoxycholate <-> Taurine + Chenodiol | cytosol | 3.5.1.24, 3.5.1.74 | 930942_._3_._peg_._1065 or 930942_._3_._peg_._1316 | -
Taurocholate amidohydrolase | H2O + Taurocholate <-> Taurine + Cholate | cytosol | 3.5.1.24 | 930942_._3_._peg_._1065 or 930942_._3_._peg_._1316 | -
Glycocholate amidohydrolase | H2O + Glycocholate <-> Glycine + Cholate | cytosol | 3.5.1.24 | 930942_._3_._peg_._1065 or 930942_._3_._peg_._1316 | -
Glycochenodeoxycholate amidohydrolase | H2O + Glycochenodeoxycholate <-> Glycine + Chenodiol | cytosol | 3.5.1.24 | 930942_._3_._peg_._1065 or 930942_._3_._peg_._1316 | -
3alpha,7alpha,12alpha-trihydroxy-5beta-cholanoyl-CoA:propanoyl-CoA C-acyltransferase | Propionyl-CoA + Choloyl-CoA <-> CoA + 3alpha,7alpha,12alpha-Trihydroxy-5beta-24-oxocholestanoyl-CoA | cytosol | 2.3.1.176 | 930942_._3_._peg_._1114 or 930942_._3_._peg_._371 or 930942_._3_._peg_._77 | -
Propanoyl-CoA:acetyl-CoA C-acyltransferase | Propionyl-CoA + Chenodeoxycholoyl-CoA <-> CoA + 3alpha,7alpha-Dihydroxy-5beta-24-oxocholestanoyl-CoA | cytosol | 2.3.1.176 | 930942_._3_._peg_._1114 or 930942_._3_._peg_._371 or 930942_._3_._peg_._77 | -

Genes: 930942_._3_._peg_._1065, 930942_._3_._peg_._1316, 930942_._3_._peg_._1114, 930942_._3_._peg_._371, 930942_._3_._peg_._77